Glycolysis / Gluconeogenesis in Dehalogenimonas lykanthroporepellens (strain ATCC BAA-1523 / JCM 15061 / BL-DC-9)
Subsystem of Path2Models BMID000000140572, a genome-scale metabolic model of Dehalogenimonas lykanthroporepellens (strain ATCC BAA-1523 / JCM 15061 / BL-DC-9). It holds 32 reactions and 45 genes.
The model assigns no subsystems; reactions are grouped by the KEGG pathway of their KEGG reaction, so a group may be only a fragment of its pathway. Arrows are two-way because the pipeline did not curate directions.

1. D-fructose-1,6-bisphosphate D-glyceraldehyde-3-phosphate-lyase (glycerone-phosphate-forming) (MNXR2184_i), EC 4.1.2.13
   D-fructofuranose 1,6-bisphosphate(4-) ⇌ D-glyceraldehyde 3-phosphate + glycerone phosphate  (intracellular)
   Genes: Dehly_1005
   KEGG R01068, R01070

2. D-glyceraldehyde-3-phosphate:NAD+ oxidoreductase (phosphorylating) (MNXR2549_i), EC 1.2.1.12, 1.2.1.13, 1.2.1.59
   H(+) + NADH(2-) + 3-phosphonato-D-glyceroyl phosphate(4-) ⇌ D-glyceraldehyde 3-phosphate + NAD(+) + phosphate  (intracellular)
   Genes: Dehly_0863 or Dehly_0804 or MetaCyc_GH8P_898_MONOMER
   KEGG R01061

3. D-glyceraldehyde-3-phosphate aldose-ketose-isomerase (MNXR5115_i), EC 5.3.1.1
   glycerone phosphate ⇌ D-glyceraldehyde 3-phosphate  (intracellular)
   Genes: Dehly_0699 or MetaCyc_GH8P_724_MONOMER
   KEGG R01015

4. D-glyceraldehyde-3-phosphate:NADP+ oxidoreductase (phosphorylating) (MNXR2550_i), EC 1.2.1.13, 1.2.1.59
   H(+) + 3-phosphonato-D-glyceroyl phosphate(4-) + NADPH ⇌ NADP(+) + D-glyceraldehyde 3-phosphate + phosphate  (intracellular)
   Genes: Dehly_0804 or Dehly_0863 or MetaCyc_GH8P_833_MONOMER
   KEGG R01063

5. D-glyceraldehyde-3-phosphate:ferredoxin oxidoreductase (MNXR8399_i), EC 1.2.7.5, 1.2.7.6
   2 H(+) + 3-phospho-D-glycerate + 2 reduced ferredoxin ⇌ 2 oxidized ferredoxin + H2O + D-glyceraldehyde 3-phosphate  (intracellular)
   KEGG R07159

6. pyruvate:ferredoxin 2-oxidoreductase (CoA-acetylating) (MNXR56605_i), EC 1.2.7.-, 1.2.7.1
   H(+) + CO(2) + reduced ferredoxin + acetyl-CoA(4-) ⇌ CoA + oxidized ferredoxin + pyruvate  (intracellular)
   Genes: Dehly_0626 or Dehly_0627 or Dehly_0628 or Dehly_0629 or Dehly_0886 or MetaCyc_GH8P_648_MONOMER or MetaCyc_GH8P_649_MONOMER
   KEGG R01196

7. ATP:pyruvate 2-O-phosphotransferase (MNXR4545_i), EC 2.7.1.40
   pyruvate + ATP ⇌ H(+) + ADP + phosphoenolpyruvate  (intracellular)
   Genes: Dehly_0947 or Dehly_1125 or Dehly_0790 or MetaCyc_GH8P_982_MONOMER
   KEGG R00200

8. 2-phospho-D-glycerate hydro-lyase (phosphoenolpyruvate-forming) (MNXR1898_i), EC 4.2.1.11
   H2O + phosphoenolpyruvate ⇌ 2-phospho-D-glycerate  (intracellular)
   Genes: Dehly_0861 or MetaCyc_GH8P_896_MONOMER
   KEGG R00658

9. 2-Phospho-D-glycerate 2,3-phosphomutase (MNXR4195_i), EC 5.4.2.1, 5.4.2.4
   3-phospho-D-glycerate ⇌ 2-phospho-D-glycerate  (intracellular)
   Genes: Dehly_0045 or Dehly_0126 or Dehly_0700 or Dehly_1420 or MetaCyc_GH8P_736_MONOMER or MetaCyc_GH8P_1466_MONOMER or MetaCyc_GH8P_46_MONOMER or MetaCyc_GH8P_725_MONOMER
   KEGG R01518

10. ATP:oxaloacetate carboxy-lyase (transphosphorylating;phosphoenolpyruvate-forming) (MNXR4383_i), EC 4.1.1.49
   CO(2) + ADP + phosphoenolpyruvate ⇌ ATP + oxaloacetate  (intracellular)
   KEGG R00341

11. pyruvate:thiamin diphosphate acetaldehydetransferase (decarboxylating) (MNXR59103_i), EC 1.2.4.1, 2.2.1.6, 4.1.1.1
   H(+) + H(+) + pyruvate + Thiamine diphosphate ⇌ CO(2) + 2-Hydroxyethyl-ThPP  (intracellular)
   Genes: Dehly_0666 or Dehly_0667 or Dehly_0886 or Dehly_0626 or Dehly_0627 or Dehly_0628 or Dehly_0629
   KEGG R00014

12. R03270 (MNXR59470_i), EC 1.2.4.1
   H(+) + [Dihydrolipoyllysine-residue acetyltransferase] S-acetyldihydrolipoyllysine + Thiamine diphosphate ⇌ 2-Hydroxyethyl-ThPP + Enzyme N6-(lipoyl)lysine  (intracellular)
   Genes: Dehly_0886 or Dehly_0626 or Dehly_0627 or Dehly_0628 or Dehly_0629
   KEGG R03270

13. enzyme N6-(dihydrolipoyl)lysine:NAD+ oxidoreductase (MNXR60456_i), EC 1.8.1.4
   H(+) + NADH(2-) + Enzyme N6-(lipoyl)lysine ⇌ dihydrolipoylprotein + NAD(+)  (intracellular)
   Genes: Dehly_0886 or Dehly_0331 or Dehly_0332 or Dehly_0626 or Dehly_0627 or Dehly_0628 or Dehly_0629
   KEGG R07618

14. acetyl-CoA:enzyme N6-(dihydrolipoyl)lysine S-acetyltransferase (MNXR15075_i), EC 2.3.1.12
   dihydrolipoylprotein + acetyl-CoA(4-) ⇌ CoA + [Dihydrolipoyllysine-residue acetyltransferase] S-acetyldihydrolipoyllysine  (intracellular)
   Genes: Dehly_0886 or Dehly_0626 or Dehly_0627 or Dehly_0628 or Dehly_0629
   KEGG R02569

15. ATP:D-fructose-6-phosphate 1-phosphotransferase (MNXR39694_i), EC 2.7.1.11
   H(+) + D-fructofuranose 1,6-bisphosphate(4-) + ADP ⇌ ATP + beta-D-fructofuranose 6-phosphate(2-)  (intracellular)
   Genes: Dehly_0918 or Dehly_1005 or MetaCyc_GH8P_953_MONOMER
   KEGG R00756, R04779

16. D-Fructose-1,6-bisphosphate 1-phosphohydrolase (MNXR39683_i), EC 3.1.3.11
   H2O + D-fructofuranose 1,6-bisphosphate(4-) ⇌ beta-D-fructofuranose 6-phosphate(2-) + phosphate  (intracellular)
   Genes: Dehly_1005 or Dehly_0918 or MetaCyc_GH8P_975_MONOMER
   KEGG R00762, R04780

17. alpha-D-Glucose 6-phosphate ketol-isomerase (MNXR35757_i), EC 5.3.1.9
   beta-D-fructofuranose 6-phosphate(2-) ⇌ alpha-D-glucose 6-phosphate(2-)  (intracellular)
   Genes: Dehly_1064
   KEGG R02740

18. alpha-D-Glucose 6-phosphate ketol-isomerase (MNXR6501_i), EC 5.1.3.15, 5.3.1.9
   alpha-D-glucose 6-phosphate(2-) ⇌ beta-D-glucose 6-phosphate(2-)  (intracellular)
   Genes: Dehly_1064
   KEGG R02739

19. D-glucose-6-phosphate aldose-ketose-isomerase (MNXR31472_i), EC 5.3.1.9
   beta-D-fructofuranose 6-phosphate(2-) ⇌ beta-D-glucose 6-phosphate(2-)  (intracellular)
   Genes: Dehly_1064
   KEGG R00771, R03321

20. ATP:beta-D-glucose 6-phosphotransferase (MNXR5673_i), EC 2.7.1.1, 2.7.1.2
   H(+) + beta-D-glucose 6-phosphate(2-) + ADP ⇌ beta-D-glucose + ATP  (intracellular)
   Genes: Dehly_1365 or MetaCyc_GH8P_1406_MONOMER
   KEGG R01600

21. Polyphosphate:D-glucose 6-phosphotransferase (MNXR14975_i), EC 2.7.1.63
   beta-D-glucose + an oligophosphate ⇌ an oligophosphate + beta-D-glucose 6-phosphate(2-)  (intracellular)
   Genes: Dehly_1365
   KEGG R02187

22. Polyphosphate:D-glucose 6-phosphotransferase (MNXR14977_i), EC 2.7.1.63
   an oligophosphate + alpha-D-glucose ⇌ an oligophosphate + alpha-D-glucose 6-phosphate(2-)  (intracellular)
   Genes: Dehly_1365
   KEGG R02189

23. ATP:alpha-D-glucose 6-phosphotransferase (MNXR14890_i), EC 2.7.1.1, 2.7.1.2
   H(+) + alpha-D-glucose 6-phosphate(2-) + ADP ⇌ ATP + alpha-D-glucose  (intracellular)
   Genes: Dehly_1365
   KEGG R01786

24. alpha-D-Glucose 6-phosphate phosphohydrolase (MNXR14892_i), EC 3.1.3.9
   H2O + alpha-D-glucose 6-phosphate(2-) ⇌ phosphate + alpha-D-glucose  (intracellular)
   Genes: Dehly_1365
   KEGG R01788

25. ADP:D-glucose 6-phosphotransferase (MNXR18584_i), EC 2.7.1.147
   H(+) + AMP + alpha-D-glucose 6-phosphate(2-) ⇌ ADP + alpha-D-glucose  (intracellular)
   Genes: Dehly_1365
   KEGG R09085

26. D-glucose 1-epimerase (MNXR6549_i), EC 5.1.3.3
   beta-D-glucose ⇌ alpha-D-glucose  (intracellular)
   KEGG R01602

27. alpha-D-Glucose 1-phosphate 1,6-phosphomutase (MNXR34277_i), EC 5.4.2.10, 5.4.2.2, 5.4.2.5, 5.4.2.6, 5.4.2.8
   alpha-D-glucose 6-phosphate(2-) ⇌ alpha-D-glucose 1-phosphate(2-)  (intracellular)
   Genes: MetaCyc_GH8P_1099_MONOMER
   KEGG R00959

28. ADP:D-glucose 6-phosphotransferase (MNXR18585_i), EC 2.7.1.147
   H(+) + AMP + beta-D-glucose 6-phosphate(2-) ⇌ beta-D-glucose + ADP  (intracellular)
   Genes: Dehly_1365
   KEGG R09086

29. ADP:D-fructose-6-phosphate 1-phosphotransferase (MNXR39702_i), EC 2.7.1.146
   H(+) + AMP + D-fructofuranose 1,6-bisphosphate(4-) ⇌ ADP + beta-D-fructofuranose 6-phosphate(2-)  (intracellular)
   Genes: Dehly_0918 or Dehly_1005
   KEGG R05805, R09084

30. ATP:3-phospho-D-glycerate 1-phosphotransferase (MNXR4189_i), EC 2.7.2.3
   3-phosphonato-D-glyceroyl phosphate(4-) + ADP ⇌ 3-phospho-D-glycerate + ATP  (intracellular)
   Genes: Dehly_0701 or MetaCyc_GH8P_726_MONOMER
   KEGG R01512

31. Acetate:CoA ligase (AMP-forming) (MNXR453_i), EC 6.2.1.1
   diphosphate(3-) + AMP + acetyl-CoA(4-) ⇌ CoA + acetate + ATP  (intracellular)
   Genes: Dehly_1002 or MetaCyc_GH8P_850_MONOMER or MetaCyc_GH8P_852_MONOMER or MetaCyc_GH8P_1037_MONOMER
   KEGG R00235

32. Acetate:CoA ligase (ADP-forming) (MNXR9724_i), EC 6.2.1.13
   CoA + acetate + ATP ⇌ acetyl-CoA(4-) + ADP + phosphate  (intracellular)
   Genes: Dehly_1002 or MetaCyc_GH8P_850_MONOMER or MetaCyc_GH8P_852_MONOMER
   KEGG R00229

Genes: Dehly_1005, Dehly_0947, Dehly_1125, Dehly_0790, MetaCyc_GH8P_982_MONOMER, Dehly_0861, MetaCyc_GH8P_896_MONOMER, Dehly_0045, Dehly_0126, Dehly_0700, Dehly_1420, MetaCyc_GH8P_736_MONOMER, MetaCyc_GH8P_1466_MONOMER, MetaCyc_GH8P_46_MONOMER, MetaCyc_GH8P_725_MONOMER, Dehly_0863, Dehly_0804, MetaCyc_GH8P_898_MONOMER, Dehly_0699, MetaCyc_GH8P_724_MONOMER, Dehly_0918, MetaCyc_GH8P_953_MONOMER, MetaCyc_GH8P_975_MONOMER, Dehly_1064, Dehly_1365, MetaCyc_GH8P_1406_MONOMER, Dehly_0886, Dehly_0331, Dehly_0332, Dehly_0626, Dehly_0627, Dehly_0628, Dehly_0629, Dehly_0701, MetaCyc_GH8P_726_MONOMER, MetaCyc_GH8P_833_MONOMER, MetaCyc_GH8P_648_MONOMER, MetaCyc_GH8P_649_MONOMER, Dehly_1002, MetaCyc_GH8P_850_MONOMER, MetaCyc_GH8P_852_MONOMER, MetaCyc_GH8P_1037_MONOMER, Dehly_0666, Dehly_0667, MetaCyc_GH8P_1099_MONOMER